AGORA 1.03 Clostridium difficile NAP08: Butanoate metabolism
Organism: Clostridium difficile NAP08
16 reactions and 20 genes.

reaction | equation | compartment | EC | gene rule | PMID
4HBNOX: 4-Hydroxybutanoate:NAD+ oxidoreductase | 4-Hydroxybutanoate + NAD+ <=> H+ + NADH + Succinic semialdehyde | cytosol | - | 525259.3.peg.1001 | -
SSALxr: succinate-semialdehyde dehydrogenase (NAD), reversible | H2O + NAD+ + Succinic semialdehyde <=> 2 H+ + NADH + Succinate | cytosol | - | - | -
SSALyr: succinate-semialdehyde dehydrogenase (NADP), reversible | H2O + NADP+ + Succinic semialdehyde <=> 2 H+ + NADPH + Succinate | cytosol | - | - | -
ACTNDH: acetoin dehydrogenase complex | (R)-Acetoin + CoA + NAD+ <=> acetaldehyde + Acetyl-CoA + H+ + NADH | cytosol | - | 525259.3.peg.3425 and 525259.3.peg.3426 and 525259.3.peg.3427 and 525259.3.peg.3428 | -
ACCOAT: acetyl-CoA: 4-hydroxybutanoate CoA transferase | 4-Hydroxybutanoate + Acetyl-CoA <=> 4-Hydroxybutyryl-CoA + acetate | cytosol | - | 525259.3.peg.1000 | -
3HBCD: 3-hydroxybutyryl-CoA dehydratase | 4-Hydroxybutyryl-CoA <=> 3-Butenoyl-CoA + H2O | cytosol | - | 525259.3.peg.998 | -
3BTCOAI: Vinylacetyl-CoA delta3-delta2-isomerase | 3-Butenoyl-CoA <=> crotonoyl-CoA(4-) | cytosol | - | 525259.3.peg.998 | -
ACOAD1i: acyl-CoA dehydrogenase (butanoyl-CoA) | crotonoyl-CoA(4-) + H+ + NADH => Butanoyl-CoA + NAD+ | cytosol | - | 525259.3.peg.1833 or 525259.3.peg.2030 or 525259.3.peg.2352 | -
BCOAACT: butyrate---acetoacetate CoA-transferase | acetoacetate + Butanoyl-CoA <=> Acetoacetyl-CoA + butyrate | cytosol | - | 525259.3.peg.653 and 525259.3.peg.654 | -
PHPB2i: acetoacetyl-CoA reductase reversible | Acetoacetyl-CoA + H+ + NADPH => (S)-3-hydroxybutanoyl-CoA(4-) + NADP+ | cytosol | - | 525259.3.peg.2356 | -
3HBCOAE: (S)-3-Hydroxybutanoyl-coa[c] 3-epimerase | (S)-3-hydroxybutanoyl-CoA(4-) <=> (R)-3-hydroxybutanoyl-CoA(4-) | cytosol | - | - | -
BUTKr: Butyrate kinase, reversible | ATP + butyrate <=> ADP + Butanoyl phosphate | cytosol | 2.7.2.7 | 525259.3.peg.3182 or 525259.3.peg.906 or 525259.3.peg.960 | -
PBUTT: Phosphate butyryltransferase (EC 2.3.1.19) | Butanoyl-CoA + phosphate <=> Butanoyl phosphate + CoA | cytosol | 2.3.1.19 | 525259.3.peg.1749 or 525259.3.peg.3181 or 525259.3.peg.907 | -
BTCOADH: Conversion of crotonoyl-CoA to butyryl-CoA by Bcd-Etf complex | crotonoyl-CoA(4-) + Oxidized ferredoxin + 2 H+ + 2 NADH <=> Butanoyl-CoA + Reduced ferredoxin + 2 NAD+ | cytosol | - | - | -
FDNADOX_H: Ferredoxin:NAD oxidoreductase, generating a proton motive force | Reduced ferredoxin [cytosol] + NAD+ [cytosol] <=> Oxidized ferredoxin [cytosol] + H+ [extracellular space] + NADH [cytosol] | several | - | - | -
BDH: (R)-3-Hydroxybutanoate:NAD+ oxidoreductase | (R)-3-hydroxybutyrate + NAD+ <=> acetoacetate + H+ + NADH | cytosol | 1.1.1.30 | 525259.3.peg.652 | -

Genes: 525259.3.peg.998, 525259.3.peg.1001, 525259.3.peg.1000, 525259.3.peg.1833, 525259.3.peg.2030, 525259.3.peg.2352, 525259.3.peg.3425, 525259.3.peg.3426, 525259.3.peg.3427, 525259.3.peg.3428, 525259.3.peg.653, 525259.3.peg.654, 525259.3.peg.652, 525259.3.peg.3182, 525259.3.peg.906, 525259.3.peg.960, 525259.3.peg.1749, 525259.3.peg.3181, 525259.3.peg.907, 525259.3.peg.2356